Path2Models BMID000000140367: Phenylpropanoid biosynthesis
Organism: Cellulomonas fimi (strain ATCC 484 / DSM 20113 / JCM 1341 / NBRC 15513 / NCIMB 8980 / NCTC 7547)
2 reactions and 10 genes.
The model assigns no subsystems; reactions are grouped by the KEGG pathway of their KEGG reaction, so a group may be only a fragment of its pathway. Arrows are two-way because the pipeline did not curate directions.

- H2O + cis-beta-D-glucosyl-2-hydroxycinnamate <-> cis-2-coumarate + D-glucopyranose in the intracellular. beta-D-Glucosyl-2-coumarinate glucohydrolase (EC 3.2.1.21), encoded by Celf_0140 or Celf_0468 or Celf_0583 or Celf_2053 or Celf_2726 or Celf_2783 or Celf_2791 or Celf_3275 or Celf_3372 or Celf_3472. KEGG R04998.
- H2O + coumarin <-> H(+) + cis-2-coumarate in the intracellular. R04999, no gene assigned. KEGG R04999.

Genes: Celf_0140, Celf_0468, Celf_0583, Celf_2053, Celf_2726, Celf_2783, Celf_2791, Celf_3275, Celf_3372, Celf_3472